A KEGG organism pathway
Organism: Buchnera aphidicola W106 (Myzus persicae) (Prokaryotes > Bacteria > Enterobacteria > Buchnera)
Genes are placed on KEGG's reference pathway by orthology. The organism may not use every step.

## Reactions
3-Methyl-2-oxobutanoic acid => 2-Dehydropantoate. 5,10-Methylenetetrahydrofolate + 3-Methyl-2-oxobutanoic acid + H2O <=> Tetrahydrofolate + 2-Dehydropantoate (R01226, EC 2.1.2.11). Catalysed by 3-methyl-2-oxobutanoate hydroxymethyltransferase: panb (BUMPW106_CDS00398).
Pantetheine 4'-phosphate <=> Dephospho-CoA. ATP + Pantetheine 4'-phosphate <=> Diphosphate + Dephospho-CoA (R03035, EC 2.7.7.3). Catalysed by pantetheine-phosphate adenylyltransferase: coad (BUMPW106_CDS00022).
(R)-Pantoate + beta-Alanine => Pantothenate. ATP + (R)-Pantoate + beta-Alanine <=> AMP + Diphosphate + Pantothenate (R02473, EC 6.3.2.1). Catalysed by pantoate--beta-alanine ligase: panc (BUMPW106_CDS00399).
Dephospho-CoA => CoA. ATP + Dephospho-CoA <=> ADP + CoA (R00130, EC 2.7.1.24). Catalysed by dephospho-CoA kinase: coae (BUMPW106_CDS00392).
CoA + Apo-[acyl-carrier protein] => Acyl-carrier protein + Adenosine 3',5'-bisphosphate. CoA + Apo-[acyl-carrier protein] <=> Adenosine 3',5'-bisphosphate + Acyl-carrier protein (R01625, EC 2.7.8.7). Catalysed by holo-[acyl-carrier protein] synthase: acps (BUMPW106_CDS00340).
Pyruvate => (S)-2-Acetolactate. (S)-2-Acetolactate + CO2 <=> 2 Pyruvate (R00226, EC 2.2.1.6). Catalysed by acetolactate synthase I/II/III large subunit: ilvi (BUMPW106_CDS00368); acetolactate synthase I/III small subunit: ilvh (BUMPW106_CDS00369).
(S)-2-Acetolactate => (R)-2,3-Dihydroxy-3-methylbutanoate. (R)-2,3-Dihydroxy-3-methylbutanoate + NADP+ <=> (S)-2-Acetolactate + NADPH + H+ (R04439, EC 1.1.1.86). Catalysed by ketol-acid reductoisomerase: ilvc (BUMPW106_CDS00009).
(R)-2,3-Dihydroxy-3-methylbutanoate => 3-Methyl-2-oxobutanoic acid. (R)-2,3-Dihydroxy-3-methylbutanoate <=> 3-Methyl-2-oxobutanoic acid + H2O (R04441, EC 4.2.1.9). Catalysed by dihydroxy-acid dehydratase: ilvd (BUMPW106_CDS00008).

Name of this pathway: Pantothenate and CoA biosynthesis - Buchnera aphidicola W106 (Myzus persicae)
KEGG pathway bapw00770
Class: Metabolism > Metabolism of cofactors and vitamins
